One subsystem of The Consensus Genome-Scale Metabolic Model of Yeast (hongzhonglu/digital_cell_course), a genome-scale metabolic model of Saccharomyces cerevisiae S288C: 10 reactions and 9 genes.

- acetoacetyl-CoA + acetyl-CoA + H2O -> 3-hydroxy-3-methylglutaryl-CoA + CoA + H+ in the cytoplasm. hydroxymethylglutaryl CoA synthase (EC 2.3.3.10), encoded by ERG13. alternative MetaNetX ID MNXR100660 (PR #220)
- 3-hydroxy-3-methylglutaryl-CoA + 2 H+ + 2 NADPH -> (R)-mevalonate + CoA + 2 NADP(+) in the cytoplasm. hydroxymethylglutaryl CoA reductase (EC 1.1.1.34), encoded by HMG2 or HMG1. alternative MetaNetX ID MNXR100659 (PR #220)
- (R)-mevalonate + ATP -> (R)-5-phosphomevalonic acid + ADP + H+ in the cytoplasm. mevalonate kinase (atp) (EC 2.7.1.36), encoded by ERG12.
- (R)-5-phosphomevalonic acid + ATP -> (R)-5-diphosphomevalonic acid + ADP in the cytoplasm. phosphomevalonate kinase (EC 2.7.4.2), encoded by ERG8.
- (R)-5-diphosphomevalonic acid + ATP -> ADP + CO2 + isopentenyl diphosphate + phosphate in the cytoplasm. mevalonate pyrophoshate decarboxylase (EC 4.1.1.33), encoded by MVD1.
- isopentenyl diphosphate + prenyl diphosphate(3-) -> diphosphate + geranyl diphosphate in the cytoplasm. dimethylallyltranstransferase (EC 2.5.1.1, 2.5.1.10), encoded by ERG20.
- geranyl diphosphate + isopentenyl diphosphate -> farnesyl diphosphate + diphosphate in the cytoplasm. geranyltranstransferase (EC 2.5.1.1, 2.5.1.10), encoded by ERG20.
- isopentenyl diphosphate <-> prenyl diphosphate(3-) in the cytoplasm. isopentenyl-diphosphate D-isomerase (EC 5.3.3.2), encoded by IDI1.
- acetoacetyl-CoA + acetyl-CoA + H2O -> 3-hydroxy-3-methylglutaryl-CoA + CoA + H+ in the mitochondrion. hydroxymethylglutaryl CoA synthase (EC 2.3.3.10), encoded by ERG13.
- S-adenosyl-L-methionine + Protein C-terminal S-farnesyl-L-cysteine <-> S-adenosyl-L-homocysteine + Protein C-terminal S-farnesyl-L-cysteine methyl ester in the cytoplasm. S-Adenosyl-L-methionine:protein-C-terminal-S-farnesyl-L-cysteine O-methyltransferase (EC 2.1.1.100), encoded by STE14. added after new annotation (PR #142)

Genes: ERG20, HMG2, HMG1, ERG13, IDI1, ERG12, MVD1, ERG8, STE14

Subsystem: Terpenoid backbone biosynthesis